One subsystem of BiGGr 562_50519, a genome-scale metabolic model of Escherichia coli (genome 562.50519): 8 reactions and 9 genes.
The model file names no subsystems; reactions are grouped by the subsystem or pathway that their identifiers have in BiGG, VMH, KEGG or MetaCyc, so a group may be only a fragment of its pathway.

1. histidinol dehydrogenase, EC 1.1.1.23
   H2O + L-histidinol(1+) + 2 NAD(1-) -> 3 hydron + L-histidine zwitterion + 2 NADH(2-)  (cytosol)
   Genes: KHEOGINC_03071

2. phosphoribosylpyrophosphate synthetase, EC 2.7.6.1
   ATP(4-) + D-ribofuranose 5-phosphate(2-) <-> adenosine 5'-monophosphate(2-) + hydron + 5-O-phosphonato-alpha-D-ribofuranosyl diphosphate(5-)  (cytosol)
   Genes: EOBHILMK_04166

3. ATP phosphoribosyltransferase, EC 2.4.2.17
   ATP(4-) + 5-O-phosphonato-alpha-D-ribofuranosyl diphosphate(5-) -> diphosphate(3-) + 1-(5-phospho-beta-D-ribosyl)-ATP(6-)  (cytosol)
   Genes: EOBHILMK_03190

4. phosphoribosyl-ATP pyrophosphatase, EC 3.6.1.31
   H2O + 1-(5-phospho-beta-D-ribosyl)-ATP(6-) -> hydron + diphosphate(3-) + 1-(5-phosphonato-beta-D-ribosyl)-5'-AMP(4-)  (cytosol)
   Genes: KHEOGINC_03065

5. 1-(5-phosphoribosyl)-5-[(5-phosphoribosylamino)methylideneamino)imidazole-4-carboxamide isomerase, EC 5.3.1.16
   1-(5-phospho-beta-D-ribosyl)-5-[(5-phospho-beta-D-ribosylamino)methylideneamino]imidazole-4-carboxamide(4-) <-> 5-[(5-phospho-1-deoxy-D-ribulos-1-ylimino)methylamino]-1-(5-phospho-beta-D-ribosyl)imidazole-4-carboxamide(4-)  (cytosol)
   Genes: KHEOGINC_03067

6. Imidazole-glycerol-3-phosphate synthase, EC 2.4.2.-, 4.1.3.-, 4.3.2.
   L-glutamine + 5-[(5-phospho-1-deoxy-D-ribulos-1-ylimino)methylamino]-1-(5-phospho-beta-D-ribosyl)imidazole-4-carboxamide(4-) -> 5-amino-1-(5-phospho-D-ribosyl)imidazole-4-carboxamide(2-) + D-erythro-1-(imidazol-4-yl)glycerol 3-phosphate(2-) + L-glutamate(1-) + hydron  (cytosol)
   Genes: KHEOGINC_03068 and KHEOGINC_03066

7. imidazoleglycerol-phosphate dehydratase, EC 4.2.1.19
   D-erythro-1-(imidazol-4-yl)glycerol 3-phosphate(2-) -> H2O + 3-(imidazol-4-yl)-2-oxopropyl phosphate(2-)  (cytosol)
   Genes: KHEOGINC_03069

8. histidinol-phosphate transaminase, EC 2.6.1.9
   L-glutamate(1-) + 3-(imidazol-4-yl)-2-oxopropyl phosphate(2-) -> 2-oxoglutarate(2-) + L-histidinol phosphate(1-)  (cytosol)
   Genes: KHEOGINC_03070

Subsystem: Histidine metabolism